One subsystem of Path2Models BMID000000141362, a genome-scale metabolic model of Lactobacillus buchneri (strain NRRL B-30929): 19 reactions and 24 genes.
The model assigns no subsystems; reactions are grouped by the KEGG pathway of their KEGG reaction, so a group may be only a fragment of its pathway. Arrows are two-way because the pipeline did not curate directions.

reaction | equation | compartment | EC | gene rule | PMID
alpha-D-Glucose 6-phosphate ketol-isomerase | beta-D-fructofuranose 6-phosphate(2-) <-> alpha-D-glucose 6-phosphate(2-) | intracellular | 5.3.1.9 | Lbuc_2238 or MetaCyc_GJNY_2318_MONOMER | -
alpha-D-Glucose 1-phosphate 1,6-phosphomutase | alpha-D-glucose 6-phosphate(2-) <-> alpha-D-glucose 1-phosphate(2-) | intracellular | 5.4.2.10, 5.4.2.2, 5.4.2.5, 5.4.2.6, 5.4.2.8 | Lbuc_2078 or MetaCyc_GJNY_2155_MONOMER | -
UTP:alpha-D-glucose-1-phosphate uridylyltransferase | H(+) + diphosphate(3-) + UDP-D-glucose(2-) <-> H(+) + UTP (3-) + alpha-D-glucose 1-phosphate(2-) | intracellular | 2.7.7.9 | Lbuc_1332 or MetaCyc_GJNY_1387_MONOMER | -
sucrose:phosphate alpha-D-glucosyltransferase | sucrose + phosphate <-> beta-D-fructofuranose + alpha-D-glucose 1-phosphate(2-) | intracellular | 2.4.1.7 | Lbuc_1855 or MetaCyc_GJNY_1931_MONOMER | -
ATP:D-fructose 6-phosphotransferase | H(+) + ADP + beta-D-fructofuranose 6-phosphate(2-) <-> beta-D-fructofuranose + ATP | intracellular | 2.7.1.1, 2.7.1.4 | Lbuc_2234 | -
sucrose alpha-glucohydrolase | sucrose + H2O <-> beta-D-fructofuranose + alpha-D-glucose | intracellular | 3.2.1.20, 3.2.1.21, 3.2.1.22, 3.2.1.26, 3.2.1.48 | Lbuc_0065 or Lbuc_1854 | -
ATP:alpha-D-glucose 6-phosphotransferase | H(+) + alpha-D-glucose 6-phosphate(2-) + ADP <-> ATP + alpha-D-glucose | intracellular | 2.7.1.1, 2.7.1.2 | Lbuc_1165 or Lbuc_2021 | -
D-Glucoside glucohydrolase | H2O + D-glucoside <-> a primary alcohol + alpha-D-glucose | intracellular | 3.2.1.21 | Lbuc_1931 | -
beta-D-glucuronoside glucuronosohydrolase | acceptor beta-D-glucuronoside + H2O <-> D-glucopyranuronate + a primary alcohol | intracellular | 3.2.1.31 | Lbuc_0207 or Lbuc_1849 | -
maltose glucohydrolase | maltose + H2O <-> 2 alpha-D-glucose | intracellular | 3.2.1.20 | Lbuc_0065 or Lbuc_1854 | -
1,4-alpha-D-Glucan glucohydrolase | starch + H2O <-> starch + alpha-D-glucose | intracellular | 3.2.1.10, 3.2.1.3 | Lbuc_0108 | -
Isomaltose 6-alpha-D-glucanohydrolase | H2O + isomaltose <-> D-glucopyranose + alpha-D-glucose | intracellular | 3.2.1.10, 3.2.1.21 | Lbuc_0108 or MetaCyc_GJNY_111_MONOMER or MetaCyc_GJNY_1930_MONOMER | -
alpha-D-Glucose 6-phosphate phosphohydrolase | H2O + alpha-D-glucose 6-phosphate(2-) <-> phosphate + alpha-D-glucose | intracellular | 3.1.3.9 | Lbuc_1165 or Lbuc_2021 | -
Maltose:phosphate 1-beta-D-glucosyltransferase | maltose + phosphate <-> D-glucopyranose + beta-D-glucose 1-phosphate(2-) | intracellular | 2.4.1.8 | Lbuc_2232 | -
beta-D-Glucose 1-phosphate 1,6-phosphomutase | beta-D-glucose 1-phosphate(2-) <-> beta-D-glucose 6-phosphate(2-) | intracellular | 5.4.2.6 | Lbuc_1258 or MetaCyc_GJNY_1310_MONOMER or MetaCyc_GJNY_2105_MONOMER | -
1,4-alpha-D-Glucan:1,4-alpha-D-glucan 4-alpha-D-glycosyltransferase | maltose <-> D-glucopyranose + linear maltodextrin | intracellular | 2.4.1.25 | Lbuc_0065 or Lbuc_1854 | -
cellobiose glucohydrolase | H2O + cellobiose <-> 2 beta-D-glucose | intracellular | 3.2.1.21 | Lbuc_1931 | -
1,4-beta-D-Glucan glucohydrolase | H2O + Cellulose <-> beta-D-glucose + Cellulose | intracellular | 3.2.1.21 | Lbuc_1931 | -
protein-Npi-phospho-L-histidine:sugar phosphotransferase | 2 H(+) + Sucrose 6-phosphate + Protein histidine <-> sucrose + Protein N(pi)-phospho-L-histidine | intracellular | 2.7.1.69 | Lbuc_2330 | -

Subsystem: Starch and sucrose metabolism